One subsystem of DrugDeletion (sysbiolux/ISB705MetabolicNetworkModeling), a genome-scale metabolic model of Homo sapiens: 196 reactions and 53 genes (part 1 of 2).

- Water + Nicotinamide Adenine Dinucleotide + Pristanal → 2 Proton + Nicotinamide Adenine Dinucleotide - Reduced + Pristanic Acid in the cytosol. Aldehyde Dehydrogenase (Pristanal, NAD), encoded by ALDH3A2. PMID 11591435, 8528251.
- Adenosine Triphosphate + Coenzyme A + Pristanic Acid → Adenosine Monophosphate + Diphosphate + Pristanoyl Coenzyme A in the cytosol. Fatty-Acid- Coenzyme A Ligase (EC 6.2.1.3), encoded by SLC27A2. PMID 11591435. current models suggest COAL activity occurs on outer peroxisomal membrane NJ
- L-Carnitine + Arachidoyl Coenzyme A ⇌ Coenzyme A + Eicosanoylcarnitine in the cytosol. Carnitine Transferase (EC 2.3.1.21), encoded by CPT1B or CPT1A or CPT1B or CPT1B or CPT1B or CPT1C.
- Eicosanoylcarnitine [cytosol] ⇌ Eicosanoylcarnitine [mitochondrion]. Transport into the Mitochondria (Carnitine), encoded by SLC25A20.
- Coenzyme A + Eicosanoylcarnitine ⇌ L-Carnitine + Arachidoyl Coenzyme A in the mitochondrion. Carnitine Transferase (EC 1.1.1.21), encoded by CPT2.
- Water + Nicotinamide Adenine Dinucleotide + Coenzyme A + Flavin Adenine Dinucleotide Oxidized + Arachidoyl Coenzyme A → Proton + Nicotinamide Adenine Dinucleotide - Reduced + Acetyl Coenzyme A + Flavin Adenine Dinucleotide Reduced + Stearoyl Coenzyme A (N-C18:0 Coenzyme A) in the mitochondrion. Beta Oxidation of Long Chain Fatty Acid (EC 4.2.1.74), encoded by ACADS or ACADM. c20:0 -> c18:0 4 step FAO lumped also includes EC 1.1.1.35, 1.1.1.211, 1.3.3.6, 4.2.1.17, 4.2.1.74 NJ
- Acetyl Coenzyme A + Adenosine Triphosphate + Bicarbonate → Proton + Adenosine Diphosphate + Orthophosphate + Malonyl Coenzyme A in the mitochondrion. Acetyl Coenzyme A Carboxylase, Beta Isoform (EC 6.4.1.2), encoded by ACACB. PMID 10677481. TDV (9/14/2004)
- Coenzyme A + O-Acetylcarnitine ⇌ Acetyl Coenzyme A + L-Carnitine in the mitochondrion. Carnitine O-Aceyltransferase, Mitochondrial (EC 2.3.1.7), encoded by CRAT. PMID 3759988.
- Acetyl Coenzyme A + Decanoyl Coenzyme A (N-C10:0 Coenzyme A) ⇌ Coenzyme A + 3-Oxododecanoyl Coenzyme A in the mitochondrion. Decanoyl Coenzyme A:Acetyl Coenzyme A C-Acyltransferase (EC 2.3.1.16), encoded by (ACAA2 and HADHB) or (HADHB and ACAA1). PMID 1121274, 1679347, 3194209, 6378901, 8241273.
- Nicotinamide Adenine Dinucleotide + (S)-3-Hydroxydodecanoyl Coenzyme A ⇌ Proton + Nicotinamide Adenine Dinucleotide - Reduced + 3-Oxododecanoyl Coenzyme A in the mitochondrion. (S)-3-Hydroxydodecanoyl Coenzyme A:NAD+ Oxidoreductase (EC 1.1.1.35), encoded by HADHA and EHHADH and HADH. PMID 10231530, 10329704, 1550553, 1651711, 7150615, 8188243, 8687463, 9553139.
- Coenzyme A + Ocosatetraenoylcarnitine ⇌ Adrenoyl Coenzyme A + L-Carnitine in the mitochondrion. Carnitine Transferase (EC 2.3.1.21), encoded by CPT2.
- Water + Nicotinamide Adenine Dinucleotide + Coenzyme A + Flavin Adenine Dinucleotide Oxidized + Adrenoyl Coenzyme A → Proton + Nicotinamide Adenine Dinucleotide - Reduced + Acetyl Coenzyme A + Flavin Adenine Dinucleotide Reduced + Arachidonoyl Coenzyme A in the mitochondrion. Beta Oxidation of Long Chain Fatty Acid (EC 4.2.1.74), encoded by ACADM or ACADS. _1 round beta ox peroxisomal (very long chain FA) c22:4,n-6 -> c20:4, n-6 - final '6' in abbreviation indicates omega6 FA 4 step FAO lumped for 2 rounds  also includes EC 1.1.1.35, 1.1.1.211, 1.3.3.6, 4.2.1.17, 4.2.1.74 NJ
- Coenzyme A + C20:4 Carnitine ⇌ L-Carnitine + Arachidonoyl Coenzyme A in the mitochondrion. Arachidonic Acid Transport into the Mitochondria (EC 2.3.1.21), encoded by CPT2. PMID 1528846, 1988962. TDV C20:4 transport
- 9 Water + 9 Nicotinamide Adenine Dinucleotide + 9 Coenzyme A + 5 Flavin Adenine Dinucleotide Oxidized + Arachidonoyl Coenzyme A → 9 Proton + 9 Nicotinamide Adenine Dinucleotide - Reduced + 10 Acetyl Coenzyme A + 5 Flavin Adenine Dinucleotide Reduced in the mitochondrion. Beta Oxidation of Long Chain Fatty Acid (EC 1.3.99.3), encoded by ACADS or ACADS or ACADM or ACADM. PMID 2565344, 3035565. TV Other enzymes: 1.3.3.6, 4.2.1.74, 4.2.1.17, 1.1.1.35, 1.1.1.211
- Oxygen + Arachidonoyl Coenzyme A → Hydrogen Peroxide + 2-Trans-Cis,Cis,Cis,Cis-4,8,11,14-Eicosapentaenoyl Coenzyme A in the mitochondrion. Acyl Coenzyme A Oxidase (EC 1.3.3.6), encoded by ACOX1. PMID 10407780, 7775433.
- Coenzyme A + Palmitoleoyl-Carnitine ⇌ L-Carnitine + Palmitoleyl Coenzyme A in the mitochondrion. Transport of Hexadecenoyl Coenzyme A into Mitochondrial Matrix (EC 2.3.1.21), encoded by CPT2.
- Coenzyme A + Trans-Hexadec-2-Enoyl Carnitine ⇌ L-Carnitine + Trans-Hexadec-2-Enoyl Coenzyme A in the mitochondrion. C161 Transport into the Mitochondria (EC 2.3.1.21), encoded by CPT2.
- Coenzyme A + O-Octadecanoyl-R-Carnitine ⇌ L-Carnitine + Stearoyl Coenzyme A (N-C18:0 Coenzyme A) in the mitochondrion. Carnitine O-Stearoyl Transferase (EC 2.3.1.21), encoded by CPT2. PMID 1528846, 1988962.
- Coenzyme A + L-Oleoylcarnitine ⇌ L-Carnitine + Octadecenoyl Coenzyme A (N-C18:1 Coenzyme A) in the mitochondrion. Transport of Octadecenoyl Coenzyme A into Mitochondrial Matrix (EC 2.3.1.21), encoded by CPT2. PMID 1528846, 1988962.
- Coenzyme A + Docosahexaenoylcarnitine ⇌ L-Carnitine + Cervonyl Coenzyme A in the mitochondrion. C226 Transport into the Mitochondria, encoded by CPT2. PMID 11274214, 1528846, 1988962.
- 10 Water + 10 Nicotinamide Adenine Dinucleotide + 10 Coenzyme A + 4 Flavin Adenine Dinucleotide Oxidized + Cervonyl Coenzyme A → 10 Proton + 10 Nicotinamide Adenine Dinucleotide - Reduced + 11 Acetyl Coenzyme A + 4 Flavin Adenine Dinucleotide Reduced in the mitochondrion. Beta Oxidation of Long Chain Fatty Acid (EC 1.3.99.3), encoded by ACADS or ACADM. PMID 2565344, 3035565. TV Other enzymes: 1.3.3.6, 4.2.1.74, 4.2.1.17, 1.1.1.35, 1.1.1.211
- Coenzyme A + 7Z,10Z,13Z,16Z,19Z-Docosapentaenoylcarnitine ⇌ L-Carnitine + Docosa-7,10,13,16,19-All-Cis-Pentaenoyl Coenzyme A in the mitochondrion. Carnitine Transferase, encoded by CPT2.
- Coenzyme A + 8Z,11Z,14Z,17Z-Eicosatetraenoylcarnitine ⇌ L-Carnitine + (8Z,11Z,14Z,17Z)-Eicosatetraenoyl Coenzyme A in the mitochondrion. Carnitine Transferase (EC 4.2.1.17), encoded by CPT2.
- Coenzyme A + Elaidic carnitine ⇌ L-Carnitine + (2E)-Octadecenoyl Coenzyme A in the mitochondrion. Carnitine Transferase (EC 2.6.1.1), encoded by CPT2.
- Coenzyme A + Gamma-Linolenoylcarnitine ⇌ L-Carnitine + Gamma-Linolenoyl Coenzyme A in the mitochondrion. Carnitine Transferase (EC 2.3.1.21), encoded by CPT2.
- Butanoyl Coenzyme A [mitochondrion] + L-Carnitine [cytosol] ⇌ L-Carnitine [mitochondrion] + Butanoyl Coenzyme A [cytosol]. Facilitated Diffusion, no gene assigned. PMID 14598172, 6361812, 8132483.
- 5 Water + 5 Nicotinamide Adenine Dinucleotide + 5 Coenzyme A + 4 Flavin Adenine Dinucleotide Oxidized + (2E)-Octadecenoyl Coenzyme A → 5 Proton + 5 Nicotinamide Adenine Dinucleotide - Reduced + 5 Acetyl Coenzyme A + 4 Flavin Adenine Dinucleotide Reduced + Octanoyl Coenzyme A (N-C8:0 Coenzyme A) in the mitochondrion. Beta Oxidation Fatty Acid (EC 4.2.1.74), encoded by ACADS or ACADM. _5 rounds of beta ox, 1 loss of degree of unsat -> 4 fad oxidized c18:1 -> c8:0 4 step FAO lumped for 2 rounds  also includes EC 1.1.1.35, 1.1.1.211, 1.3.3.6, 4.2.1.17, 4.2.1.74 NJ
- 3 Water + 3 Nicotinamide Adenine Dinucleotide + 3 Coenzyme A + 3 Flavin Adenine Dinucleotide Oxidized + Octanoyl Coenzyme A (N-C8:0 Coenzyme A) → 3 Proton + 3 Nicotinamide Adenine Dinucleotide - Reduced + 4 Acetyl Coenzyme A + 3 Flavin Adenine Dinucleotide Reduced in the mitochondrion. Beta Oxidation of Med/Long Chain Fatty Acid (EC 1.3.99.3), encoded by ACADS or ACADM. PMID 2565344, 3035565. TDV (9/7/2004) Other enzymes: 1.3.3.6, 4.2.1.74, 4.2.1.17, 1.1.1.35, 1.1.1.211
- Ubiquinone-10 + Octanoyl Coenzyme A (N-C8:0 Coenzyme A) → Ubiquinol-10 + (2E)-Octenoyl Coenzyme A in the mitochondrion. Acyl-CoA Oxidase (EC 1.3.3.6), encoded by ACOX3 or ACOX1. PMID 17603022, 1774065, 3597357, 6240978, 7876265.
- Water + (2E)-Octenoyl Coenzyme A → 3S-Hydroxy-Octanoyl Coenzyme A in the mitochondrion. (S)-Hydroxyoctanoyl Coenzyme A Hydro-Lyase (EC 4.2.1.17), encoded by HADHA and EHHADH and ECHS1. PMID 8012501, 8188243.
- Water + Nicotinamide Adenine Dinucleotide + Coenzyme A + Flavin Adenine Dinucleotide Oxidized + (8Z,11Z,14Z,17Z)-Eicosatetraenoyl Coenzyme A → Proton + Nicotinamide Adenine Dinucleotide - Reduced + Acetyl Coenzyme A + Flavin Adenine Dinucleotide Reduced + Stearidonoyl Coenzyme A in the mitochondrion. Beta Oxidation Fatty Acid (EC 4.2.1.74), encoded by ACADS or ACADM. _1 rounds of beta ox c20:4 -> c18:4 4 step FAO lumped for 2 rounds  also includes EC 1.1.1.35, 1.1.1.211, 1.3.3.6, 4.2.1.17, 4.2.1.74 NJ
- 5 Water + 5 Nicotinamide Adenine Dinucleotide + 5 Coenzyme A + Flavin Adenine Dinucleotide Oxidized + Stearidonoyl Coenzyme A → 5 Proton + 5 Nicotinamide Adenine Dinucleotide - Reduced + 5 Acetyl Coenzyme A + Flavin Adenine Dinucleotide Reduced + Octanoyl Coenzyme A (N-C8:0 Coenzyme A) in the mitochondrion. Beta Oxidation of Fatty Acid (EC 4.2.1.74), encoded by ACADM or ACADS. _5 rounds of beta ox, 4 degrees loss of saturation -> only 1 fad oxidized to fadh2 peroxisomal (very long chain FA) c18:4,n-6 -> c8:0, 4 step FAO lumped for 2 rounds  also includes EC 1.1.1.35, 1.1.1.211, 1.3.3.6, 4.2.1.17, 4.2.1.74 NJ
- 5 Water + 5 Nicotinamide Adenine Dinucleotide + 5 Coenzyme A + 4 Flavin Adenine Dinucleotide Oxidized + Octadecenoyl Coenzyme A (N-C18:1 Coenzyme A) → 5 Proton + 5 Nicotinamide Adenine Dinucleotide - Reduced + 5 Acetyl Coenzyme A + 4 Flavin Adenine Dinucleotide Reduced + Octanoyl Coenzyme A (N-C8:0 Coenzyme A) in the mitochondrion. Beta Oxidation Fatty Acid (EC 4.2.1.74), encoded by ACADM or ACADS. _5 rounds of beta ox, 1 loss of degree of unsat -> 4 fad oxidized c18:1 -> c8:0 4 step FAO lumped for 2 rounds  also includes EC 1.1.1.35, 1.1.1.211, 1.3.3.6, 4.2.1.17, 4.2.1.74 NJ
- Flavin Adenine Dinucleotide Oxidized + Octadecenoyl Coenzyme A (N-C18:1 Coenzyme A) → Flavin Adenine Dinucleotide Reduced + Trans,Cis-Octadeca-2,9-Dienoyl Coenzyme A in the mitochondrion. Long-Chain-Acyl Coenzyme A Dehydrogenase (EC 2.3.1.86), encoded by ACADL.
- Water + Trans,Cis-Octadeca-2,9-Dienoyl Coenzyme A → (S)-3-Hydroxyoleyleoyl Coenzyme A in the mitochondrion. Long-Chain-Acyl Coenzyme A Dehydrogenase (EC 2.3.1.86), encoded by HADHA and EHHADH and ECHS1.
- Nicotinamide Adenine Dinucleotide + (S)-3-Hydroxyoleyleoyl Coenzyme A → Proton + Nicotinamide Adenine Dinucleotide - Reduced + 3-Oxooleoyl Coenzyme A in the mitochondrion. Long-Chain-Acyl Coenzyme A Dehydrogenase (EC 2.3.1.86), encoded by (HSD17B10 and EHHADH and HSD17B4) or (HADH and EHHADH and HSD17B4).
- Coenzyme A + 3-Oxooleoyl Coenzyme A → Acetyl Coenzyme A + Palmitoleyl Coenzyme A in the mitochondrion. Long-Chain-Acyl Coenzyme A Dehydrogenase (EC 2.3.1.86), encoded by (ACAA2 and HADHB) or (HADHB and ACAA1).
- Water + Nicotinamide Adenine Dinucleotide + Coenzyme A + Flavin Adenine Dinucleotide Oxidized + Stearoyl Coenzyme A (N-C18:0 Coenzyme A) → Proton + Nicotinamide Adenine Dinucleotide - Reduced + Acetyl Coenzyme A + Flavin Adenine Dinucleotide Reduced + Palmitoyl Coenzyme A (N-C16:0 Coenzyme A) in the mitochondrion. Beta Oxidation of Long Chain Fatty Acid (EC 1.3.99.3), encoded by ACADM or ACADM or ACADS or ACADS. PMID 2565344, 3035565. TV Other enzymes: 1.3.3.6, 4.2.1.74, 4.2.1.17, 1.1.1.35, 1.1.1.211
- 7 Water + 7 Nicotinamide Adenine Dinucleotide + 7 Coenzyme A + 7 Flavin Adenine Dinucleotide Oxidized + Palmitoyl Coenzyme A (N-C16:0 Coenzyme A) → 7 Proton + 7 Nicotinamide Adenine Dinucleotide - Reduced + 8 Acetyl Coenzyme A + 7 Flavin Adenine Dinucleotide Reduced in the mitochondrion. Beta Oxidation of Long Chain Fatty Acid (EC 1.3.99.3), encoded by ACADM or ACADS. PMID 2565344, 3035565. TV Other enzymes: 1.3.3.6, 4.2.1.74, 4.2.1.17, 1.1.1.35, 1.1.1.211
- 4 Water + 4 Nicotinamide Adenine Dinucleotide + 4 Coenzyme A + 4 Flavin Adenine Dinucleotide Oxidized + Palmitoyl Coenzyme A (N-C16:0 Coenzyme A) → 4 Proton + 4 Nicotinamide Adenine Dinucleotide - Reduced + 4 Acetyl Coenzyme A + 4 Flavin Adenine Dinucleotide Reduced + Octanoyl Coenzyme A (N-C8:0 Coenzyme A) in the mitochondrion. Beta Oxidation of Long Chain Fatty Acid (EC 4.2.1.74), encoded by ACADS or ACADM. _4 rounds of beta ox c16:0 -> c8:0, 4 step FAO lumped for 2 rounds  also includes EC 1.1.1.35, 1.1.1.211, 1.3.3.6, 4.2.1.17, 4.2.1.74 NJ
- 4 Water + 4 Nicotinamide Adenine Dinucleotide + 4 Coenzyme A + 3 Flavin Adenine Dinucleotide Oxidized + Trans-Hexadec-2-Enoyl Coenzyme A → 4 Proton + 4 Nicotinamide Adenine Dinucleotide - Reduced + 4 Acetyl Coenzyme A + 3 Flavin Adenine Dinucleotide Reduced + Octanoyl Coenzyme A (N-C8:0 Coenzyme A) in the mitochondrion. Beta Oxidation Fatty Acid (EC 4.2.1.74), encoded by ACADM or ACADS. _4 rounds of beta ox, 1 loss of degree of unsat -> only 3 fad oxidized c16:1 -> c8:0 4 step FAO lumped for 2 rounds  also includes EC 1.1.1.35, 1.1.1.211, 1.3.3.6, 4.2.1.17, 4.2.1.74 NJ
- L-Carnitine + Palmitoleyl Coenzyme A ⇌ Coenzyme A + Palmitoleoyl-Carnitine in the cytosol. Production of Palmitoleoylcarnitine (EC 2.3.1.21), encoded by CPT1B or CPT1B or CPT1B or CPT1C or CPT1A or CPT1B.
- Palmitoleoyl-Carnitine [cytosol] ⇌ Palmitoleoyl-Carnitine [mitochondrion]. C161 Transport into the Mitochondria, encoded by SLC25A20.
- L-Carnitine + Trans-Hexadec-2-Enoyl Coenzyme A ⇌ Coenzyme A + Trans-Hexadec-2-Enoyl Carnitine in the cytosol. Carnitine O-Palmitoyltransferase (EC 2.3.1.21), encoded by CPT1C or CPT1B or CPT1B or CPT1B or CPT1A or CPT1B.
- Trans-Hexadec-2-Enoyl Carnitine [cytosol] ⇌ Trans-Hexadec-2-Enoyl Carnitine [mitochondrion]. C161 Transport into the Mitochondria, encoded by SLC25A20.
- Acetyl Coenzyme A + L-Carnitine ⇌ Coenzyme A + O-Acetylcarnitine in the endoplasmic reticulum. Carnitine O-Acetyltransferase, Endolasmic Reticulum (EC 2.3.1.7), encoded by CRAT. PMID 11257506, 3759988.
- Adenosine Triphosphate + Coenzyme A + Pentadecanoic Acid → Adenosine Monophosphate + Diphosphate + Pentadecanoyl Coenzyme A in the cytosol. Fatty-Acid- Coenzyme A Ligase (EC 6.2.1.3), encoded by ACSL4 or ACSL1 or ACSL3 or ACSL3. PMID 15292367.
- L-Carnitine + Pentadecanoyl Coenzyme A ⇌ Coenzyme A + Pentadecanoylcarnitine in the cytosol. Carnitine Fatty-Acyl Transferase (EC 2.3.1.21), encoded by CPT1B or CPT1B or CPT1B or CPT1A or CPT1C or CPT1B. PMID 1988962.
- Adenosine Triphosphate + Coenzyme A + Margaric Acid → Adenosine Monophosphate + Diphosphate + Heptadecanoyl Coenzyme A in the cytosol. Fatty-Acid- Coenzyme A Ligase (EC 6.2.1.3), encoded by ACSL4 or ACSL1 or ACSL3 or ACSL3. PMID 15292367.
- L-Carnitine + Heptadecanoyl Coenzyme A ⇌ Coenzyme A + Heptadecanoylcarnitine in the cytosol. Carnitine Fatty-Acyl Transferase (EC 2.3.1.21), encoded by CPT1B or CPT1B or CPT1A or CPT1C or CPT1B. PMID 1988962.
- Adenosine Triphosphate + Coenzyme A + Octadecanoate (N-C18:0) → Adenosine Monophosphate + Diphosphate + Stearoyl Coenzyme A (N-C18:0 Coenzyme A) in the cytosol. C180 Fatty Acid Activation (EC 6.2.1.3), encoded by ACSL3 or ACSL5 or ACSL3 or ACSL1. TV catalyzed by acyl-CoA synthetases
- L-Carnitine + Stearoyl Coenzyme A (N-C18:0 Coenzyme A) ⇌ Coenzyme A + O-Octadecanoyl-R-Carnitine in the cytosol. Production of Stearoylcarnitine (EC 2.3.1.21), encoded by CPT1B or CPT1B or CPT1C or CPT1B or CPT1A or CPT1B. PMID 1988962. TV (see C160CRN)
- O-Octadecanoyl-R-Carnitine [cytosol] ⇌ O-Octadecanoyl-R-Carnitine [mitochondrion]. C180 Transport into the Mitochondria, encoded by SLC25A20. PMID 14598172.
- Adenosine Triphosphate + Coenzyme A + (9E)-Octadecenoic Acid → Adenosine Monophosphate + Diphosphate + (2E)-Octadecenoyl Coenzyme A in the cytosol. Fatty-Acid- Coenzyme A Ligase (EC 6.2.1.3), encoded by ACSL1. PMID 15292367.
- L-Carnitine + (2E)-Octadecenoyl Coenzyme A ⇌ Coenzyme A + Elaidic carnitine in the cytosol. Carnitine O-Palmitoyltransferase (EC 2.3.1.21), encoded by CPT1B or CPT1B or CPT1B or CPT1C or CPT1A or CPT1B.
- Elaidic carnitine [cytosol] ⇌ Elaidic carnitine [mitochondrion]. Transport of (9E)-Octadecenoylcarnitine, Mitochondrial, encoded by SLC25A20.
- Adenosine Triphosphate + Coenzyme A + Octadecenoate (N-C18:1) → Adenosine Monophosphate + Diphosphate + Octadecenoyl Coenzyme A (N-C18:1 Coenzyme A) in the cytosol. C181 Fatty Acid Activation (EC 6.2.1.3), encoded by ACSL1 or ACSL3 or ACSL3 or ACSL4 or ACSBG2. TV catalyzed by acyl-CoA synthetases
- L-Carnitine + Octadecenoyl Coenzyme A (N-C18:1 Coenzyme A) ⇌ Coenzyme A + L-Oleoylcarnitine in the cytosol. Transport of Octadecenoyl Coenzyme A into Mitochondrial Matrix (EC 2.3.1.21), encoded by CPT1C or CPT1B or CPT1A or CPT1B or CPT1B or CPT1B. PMID 1988962.
- L-Oleoylcarnitine [cytosol] ⇌ L-Oleoylcarnitine [mitochondrion]. C181 Transport into the Mitochondria, encoded by SLC25A20. PMID 14598172.
- Adenosine Triphosphate + Coenzyme A + Linoleate → Adenosine Monophosphate + Diphosphate + Linoleic Coenzyme A in the cytosol. Fatty-Acid- Coenzyme A Ligase (EC 6.2.1.3), encoded by ACSL1 or ACSL4 or ACSBG2 or ACSL3. PMID 15292367.
- L-Carnitine + Linoleic Coenzyme A ⇌ Coenzyme A + Linoleyl Carnitine in the cytosol. Carnitine O-Palmitoyltransferase (EC 2.3.1.21), encoded by CPT1B or CPT1B or CPT1B or CPT1C or CPT1A or CPT1B.
- Linoleyl Carnitine [cytosol] ⇌ Linoleyl Carnitine [mitochondrion]. Transport into the Mitochondria (Carnitine), encoded by SLC25A20.
- Proton + Linoleic Coenzyme A + Malonyl Coenzyme A → Carbon Dioxide + Coenzyme A + 3-Oxoeicosa-Cis,Cis-11,14-Dienoyl Coenzyme A in the cytosol. RE3161, encoded by ELOVL4 or ELOVL6 or ELOVL5 or ELOVL2. PMID 10970790.
- Adenosine Triphosphate + Coenzyme A + Linoelaidic Acid (All Trans C18:2) → Adenosine Monophosphate + Diphosphate + (6Z,9Z)-Octadecadienoyl Coenzyme A in the cytosol. Fatty-Acid- Coenzyme A Ligase (EC 6.2.1.3), encoded by ACSL1. PMID 15292367.
- L-Carnitine + (6Z,9Z)-Octadecadienoyl Coenzyme A ⇌ Coenzyme A + 6Z,9Z-Octadecadienoylcarnitine in the cytosol. Carnitine O-Palmitoyltransferase (EC 2.3.1.21), encoded by CPT1B or CPT1B or CPT1B or CPT1C or CPT1A or CPT1B.
- 6Z,9Z-Octadecadienoylcarnitine [cytosol] ⇌ 6Z,9Z-Octadecadienoylcarnitine [mitochondrion]. Transport into the Mitochondria (Carnitine), encoded by SLC25A20.
- Adenosine Triphosphate + Coenzyme A + Gamma-Linolenate → Adenosine Monophosphate + Diphosphate + Gamma-Linolenoyl Coenzyme A in the cytosol. Fatty-Acid- Coenzyme A Ligase (EC 6.2.1.3), encoded by ACSL1 or ACSL4 or ACSL3 or ACSBG2 or ACSL6 or ACSL5. PMID 15292367.
- Proton + Gamma-Linolenoyl Coenzyme A + Malonyl Coenzyme A → Carbon Dioxide + Coenzyme A + 3-Oxo-Dihomo-Gama-Linolenoyl Coenzyme A in the cytosol. RE3103 (EC 1.13.11.31), encoded by ELOVL4 or ELOVL6 or ELOVL5 or ELOVL2. PMID 10970790.
- Adenosine Triphosphate + Coenzyme A + Stearidonic Acid C18:4, N-3 → Adenosine Monophosphate + Diphosphate + Stearidonoyl Coenzyme A in the cytosol. Fatty-Acid- Coenzyme A Ligase (EC 6.2.1.3), encoded by ACSL1. PMID 15292367.
- Adenosine Triphosphate + Coenzyme A + Arachidonate → Adenosine Monophosphate + Diphosphate + Arachidonoyl Coenzyme A in the cytosol. Fatty-Acid- Coenzyme A Ligase (EC 6.2.1.3), encoded by ACSL3 or ACSL3 or ACSL1 or ACSL4 or ACSL4 or ACSBG2. PMID 15292367. rev version  so additional rxn doesn't need to be added to "unload" AA NJ. Merged GPR from FACOAL204 and FACOAL204i - (May 2011) IT
- L-Carnitine + Arachidonoyl Coenzyme A ⇌ Coenzyme A + C20:4 Carnitine in the cytosol. Carnitine C20:4 Transferase (EC 2.3.1.21), encoded by CPT1A or CPT1B or CPT1B or CPT1B or CPT1B or CPT1C. PMID 1988962.
- C20:4 Carnitine [cytosol] ⇌ C20:4 Carnitine [mitochondrion]. Arachidonic Acid Transport into the Mitochondria, encoded by SLC25A20. PMID 14598172. TDV C20:4 transport
- Proton + Arachidonoyl Coenzyme A + Malonyl Coenzyme A → Carbon Dioxide + Coenzyme A + 3-Oxo-Docosa-7,10,13,16-All-Cis-Tetraenoyl Coenzyme A in the cytosol. RE3151 (EC 1.1.1.145), encoded by ELOVL4 or ELOVL6 or ELOVL5 or ELOVL2. PMID 10970790.
- Proton + Nicotinamide Adenine Dinucleotide Phosphate - Reduced + 3-Oxo-Docosa-7,10,13,16-All-Cis-Tetraenoyl Coenzyme A ⇌ Nicotinamide Adenine Dinucleotide Phosphate + 3(S)-Hydroxy-Docosa-7,10,13,16-All-Cis-Tetraenoyl Coenzyme A in the cytosol. RE3152 (EC 1.1.1.145), no gene assigned. PMID 10970790.
- 3(S)-Hydroxy-Docosa-7,10,13,16-All-Cis-Tetraenoyl Coenzyme A ⇌ Water + 2E,7Z,10Z,13Z,16Z-Docosapentaenoyl Coenzyme A in the cytosol. RE3153, no gene assigned. PMID 10970790.
- Adenosine Triphosphate + Coenzyme A + Omega-3-Arachidonic Acid → Adenosine Monophosphate + Diphosphate + (8Z,11Z,14Z,17Z)-Eicosatetraenoyl Coenzyme A in the cytosol. Fatty-Acid- Coenzyme A Ligase (EC 6.2.1.3), encoded by ACSL1. PMID 15292367. rev version  so additional rxn doesn't need to be added to "unload" AA alternate to arachidonic acid (n-3 rather than n-6) NJ
- L-Carnitine + (8Z,11Z,14Z,17Z)-Eicosatetraenoyl Coenzyme A ⇌ Coenzyme A + 8Z,11Z,14Z,17Z-Eicosatetraenoylcarnitine in the cytosol. Carnitine O-Palmitoyltransferase (EC 2.3.1.21), encoded by CPT1B or CPT1B or CPT1B or CPT1C or CPT1A or CPT1B.
- 8Z,11Z,14Z,17Z-Eicosatetraenoylcarnitine [cytosol] ⇌ 8Z,11Z,14Z,17Z-Eicosatetraenoylcarnitine [mitochondrion]. Transport of 8Z,11Z,14Z,17Z-Eicosatetraenoylcarnitine, Mitochondrial, encoded by SLC25A20.
- Adenosine Triphosphate + Coenzyme A + Timnodonic Acid C20:5, N-3 → Adenosine Monophosphate + Diphosphate + Eicosa-5,8,11,14,17-All-Cis-Pentaenoyl Coenzyme A in the cytosol. Fatty-Acid- Coenzyme A Ligase (EC 6.2.1.3), encoded by ACSL1. PMID 15292367.
- Adenosine Triphosphate + Coenzyme A + Phytanate → Adenosine Monophosphate + Diphosphate + Phytanoyl Coenzyme A in the cytosol. Fatty-Acid- Coenzyme A Ligase (EC 6.2.1.3), encoded by SLC27A2.
- Adenosine Triphosphate + Coenzyme A + Adrenic Acid → Adenosine Monophosphate + Diphosphate + Adrenoyl Coenzyme A in the cytosol. Fatty-Acid- Coenzyme A Ligase (EC 6.2.1.3), encoded by ACSL1. PMID 15292367.
- Adrenoyl Coenzyme A + L-Carnitine ⇌ Coenzyme A + Ocosatetraenoylcarnitine in the cytosol. Carnitine O-Palmitoyltransferase (EC 2.3.1.21), encoded by CPT1B or CPT1B or CPT1B or CPT1C or CPT1A or CPT1B.
- Ocosatetraenoylcarnitine [cytosol] ⇌ Ocosatetraenoylcarnitine [mitochondrion]. Transport into the Mitochondria (Carnitine), encoded by SLC25A20 or SLC25A20.
- Adenosine Triphosphate + Coenzyme A + (4Z,7Z,10Z,13Z,16Z)-Docosa-4,7,10,13,16-Pentaenoic Acid → Adenosine Monophosphate + Diphosphate + (4Z,7Z,10Z,13Z,16Z)-Docosapentaenoyl Coenzyme A in the cytosol. Fatty-Acid- Coenzyme A Ligase (EC 6.2.1.3), encoded by ACSL1. PMID 15292367.
- L-Carnitine + (4Z,7Z,10Z,13Z,16Z)-Docosapentaenoyl Coenzyme A ⇌ Coenzyme A + 4Z,7Z,10Z,13Z,16Z-Docosapentaenoylcarnitine in the cytosol. Carnitine O-Palmitoyltransferase (EC 2.3.1.21), encoded by CPT1B or CPT1B or CPT1B or CPT1C or CPT1A or CPT1B.
- Adenosine Triphosphate + Coenzyme A + Docosapentaenoic Acid → Adenosine Monophosphate + Diphosphate + Docosa-7,10,13,16,19-All-Cis-Pentaenoyl Coenzyme A in the cytosol. Fatty-Acid- Coenzyme A Ligase (EC 6.2.1.3), encoded by ACSL1. PMID 15292367.
- L-Carnitine + Docosa-7,10,13,16,19-All-Cis-Pentaenoyl Coenzyme A ⇌ Coenzyme A + 7Z,10Z,13Z,16Z,19Z-Docosapentaenoylcarnitine in the cytosol. Carnitine O-Palmitoyltransferase (EC 2.3.1.21), encoded by CPT1B or CPT1B or CPT1B or CPT1C or CPT1A or CPT1B.
- Adenosine Triphosphate + Coenzyme A + Cervonic Acid, C22:6 N-3 → Adenosine Monophosphate + Diphosphate + Cervonyl Coenzyme A in the cytosol. Fatty-Acid- Coenzyme A Ligase (EC 6.2.1.3), encoded by ACSL1. PMID 15292367.
- L-Carnitine + Cervonyl Coenzyme A ⇌ Coenzyme A + Docosahexaenoylcarnitine in the cytosol. Carnitine C22:6 Transferase (EC 2.3.1.21), encoded by CPT1C or CPT1B or CPT1A or CPT1B or CPT1B or CPT1B. PMID 1988962.
- Docosahexaenoylcarnitine [cytosol] ⇌ Docosahexaenoylcarnitine [mitochondrion]. C226 Transport into the Mitochondria, no gene assigned. PMID 14598172.
- Adenosine Triphosphate + Coenzyme A + Lignocerate → Adenosine Monophosphate + Diphosphate + Tetracosanoyl Coenzyme A in the cytosol. Fatty-Acid- Coenzyme A Ligase (EC 6.2.1.3), encoded by ACSL1. PMID 15292367.
- Adenosine Triphosphate + Coenzyme A + Nervonic Acid → Adenosine Monophosphate + Diphosphate + Cis-15-Tetracosenoyl Coenzyme A in the cytosol. Fatty-Acid- Coenzyme A Ligase (EC 6.2.1.3), encoded by ACSL1. PMID 15292367.
- Adenosine Triphosphate + Coenzyme A + 9Z,12Z,15Z,18Z-Tetracosatetraenoic Acid → Adenosine Monophosphate + Diphosphate + (9Z,12Z,15Z,18Z)-Tetracosatetraenoyl Coenzyme A in the cytosol. Fatty-Acid- Coenzyme A Ligase (EC 6.2.1.3), encoded by ACSL1. PMID 15292367.
- Adenosine Triphosphate + Coenzyme A + 9Z,12Z,15Z,18Z,21Z-Tetracosapentaenoic Acid → Adenosine Monophosphate + Diphosphate + (9Z,12Z,15Z,18Z,21Z)-Tetracosapentaenoyl Coenzyme A in the cytosol. Fatty-Acid- Coenzyme A Ligase (EC 6.2.1.3), encoded by ACSL1. PMID 15292367.
- Adenosine Triphosphate + Coenzyme A + Octanoate (N-C8:0) → Adenosine Monophosphate + Diphosphate + Octanoyl Coenzyme A (N-C8:0 Coenzyme A) in the cytosol. Fatty-Acid- Coenzyme A Ligase (Octanoate) (EC 6.2.1.2), encoded by ACSL3 or ACSL3. JLR Also 6.2.1.3
- Water + Nicotinamide Adenine Dinucleotide + Coenzyme A + 4,8 Dimethylnonanoyl Coenzyme A → Proton + Nicotinamide Adenine Dinucleotide - Reduced + Acetyl Coenzyme A + 2,6 Dimethylheptanoyl Coenzyme A in the mitochondrion. Beta Oxidation of Long Chain Fatty Acid (EC 1.3.99.3), encoded by ACADM. PMID 9819701. TV Other enzymes: 1.3.3.6, 4.2.1.74, 4.2.1.17, 1.1.1.35, 1.1.1.211 1 round of beta ox of branched chain FA from peroxisome NJ
- 6 Water + 6 Nicotinamide Adenine Dinucleotide + 6 Coenzyme A + 6 Flavin Adenine Dinucleotide Oxidized + Myristoyl Coenzyme A → 6 Proton + 6 Nicotinamide Adenine Dinucleotide - Reduced + 7 Acetyl Coenzyme A + 6 Flavin Adenine Dinucleotide Reduced in the mitochondrion. Beta Oxidation of Long Chain Fatty Acid (EC 1.3.99.3), encoded by ACADS or ACADM. PMID 2565344. TV Other enzymes: 1.3.3.6, 4.2.1.74, 4.2.1.17, 1.1.1.35, 1.1.1.211
- 7 Water + 7 Nicotinamide Adenine Dinucleotide + 7 Coenzyme A + 7 Flavin Adenine Dinucleotide Oxidized + Heptadecanoyl Coenzyme A → 7 Proton + 7 Nicotinamide Adenine Dinucleotide - Reduced + 7 Acetyl Coenzyme A + Propanoyl Coenzyme A + 7 Flavin Adenine Dinucleotide Reduced in the mitochondrion. Beta Oxidation of Long Chain Fatty Acid (Odd Chain) (EC 1.3.99.3), encoded by ACADM. PMID 2565344. by extension from even chain lumped FAO - should double-check stoich in future NJ
- 5 Water + 5 Nicotinamide Adenine Dinucleotide + 5 Coenzyme A + 4 Flavin Adenine Dinucleotide Oxidized + 11-Octadecenoyl Coenzyme A → 5 Proton + 5 Nicotinamide Adenine Dinucleotide - Reduced + 5 Acetyl Coenzyme A + 4 Flavin Adenine Dinucleotide Reduced + Octanoyl Coenzyme A (N-C8:0 Coenzyme A) in the mitochondrion. Beta Oxidation Fatty Acid (EC 4.2.1.74), encoded by ACADS or ACADM. _5 rounds of beta ox, 1 loss of degree of unsat -> 4 fad oxidized c18:1 -> c8:0 4 step FAO lumped for 2 rounds  also includes EC 1.1.1.35, 1.1.1.211, 1.3.3.6, 4.2.1.17, 4.2.1.74 NJ
- 5 Water + 5 Nicotinamide Adenine Dinucleotide + 5 Coenzyme A + 3 Flavin Adenine Dinucleotide Oxidized + Linoleic Coenzyme A → 5 Proton + 5 Nicotinamide Adenine Dinucleotide - Reduced + 5 Acetyl Coenzyme A + 3 Flavin Adenine Dinucleotide Reduced + Octanoyl Coenzyme A (N-C8:0 Coenzyme A) in the mitochondrion. Beta Oxidation of Fatty Acid (EC 4.2.1.74), encoded by ACADM or ACADS. c18:2,n-6 -> c8:0 - 5 rounds of beta ox, lose 2 degrees of unsat - only 3 fad oxidized 4 step FAO lumped also includes EC 1.1.1.35, 1.1.1.211, 1.3.3.6, 4.2.1.17, 4.2.1.74 NJ
- 5 Water + 5 Nicotinamide Adenine Dinucleotide + 5 Coenzyme A + 3 Flavin Adenine Dinucleotide Oxidized + (6Z,9Z)-Octadecadienoyl Coenzyme A → 5 Proton + 5 Nicotinamide Adenine Dinucleotide - Reduced + 5 Acetyl Coenzyme A + 3 Flavin Adenine Dinucleotide Reduced + Octanoyl Coenzyme A (N-C8:0 Coenzyme A) in the mitochondrion. Beta Oxidation of Fatty Acid (EC 4.2.1.74), encoded by ACADM or ACADS. c18:2, transe -> c8:0 - 5 rounds of beta ox, lose 2 degrees of unsat - only 3 fad oxidized 4 step FAO lumped also includes EC 1.1.1.35, 1.1.1.211, 1.3.3.6, 4.2.1.17, 4.2.1.74 NJ
- Nicotinamide Adenine Dinucleotide + Coenzyme A + Oxygen + Water + Arachidoyl Coenzyme A → Proton + Nicotinamide Adenine Dinucleotide - Reduced + Acetyl Coenzyme A + Hydrogen Peroxide + Stearoyl Coenzyme A (N-C18:0 Coenzyme A) in the peroxisome. Beta Oxidation of Long Chain Fatty Acid (EC 4.2.1.74), encoded by (HSD17B4 and ACAA1 and ACOX1) or (ACOX1 and ACAA1 and EHHADH) or (ACOX1 and HSD17B4 and ACAA1) or (ACAA1 and ACOX1 and EHHADH). peroxisomal (very long chain FA) - in peroxisome, no fad, 1ste set of beta-ox is by acyl-coa oxidase (passes electrons directly to o2 -> h2o2) c20:0 -> c18:0 4 step FAO lumped also includes EC 1.1.1.35, 1.1.1.211, 1.3.3.6, 4.2.1.17, 4.2.1.74 NJ
- Coenzyme A + 3-Oxolaur-6-Cis-Enoyl Coenzyme A ⇌ Acetyl Coenzyme A + 4-Decenoyl Coenzyme A in the peroxisome. Acetyl Coenzyme A C-Acyltransferase (EC 2.3.1.16), encoded by ACAA1. PMID 10407780, 7923814, 9568246, 9920399.
- Coenzyme A + 3-Oxo-Dihomo-Gama-Linolenoyl Coenzyme A ⇌ Acetyl Coenzyme A + Gamma-Linolenoyl Coenzyme A in the peroxisome. Acetyl Coenzyme A C-Acyltransferase (EC 2.3.1.16), encoded by ACAA1. PMID 10407780, 7775433.
- Coenzyme A + 3-Oxo-6Z,9Z,12Z-Octadecatrienoyl Coenzyme A ⇌ Acetyl Coenzyme A + 4Z,7Z,10Z-Hexadecatrienoyl Coenzyme A in the peroxisome. Acetyl Coenzyme A C-Acyltransferase (EC 2.3.1.16), encoded by ACAA1. PMID 10407780, 7775433.
- Oxygen + 4Z,7Z,10Z-Hexadecatrienoyl Coenzyme A → Hydrogen Peroxide + 2E,4Z,7Z,10Z-Hexadecatetraenoyl Coenzyme A in the peroxisome. Acyl Coenzyme A Oxidase (EC 1.3.3.6), encoded by ACOX3 or ACOX2 or ACOX1. PMID 10407780, 7775433.
- Proton + Nicotinamide Adenine Dinucleotide Phosphate - Reduced + 2E,4Z,7Z,10Z-Hexadecatetraenoyl Coenzyme A ⇌ Nicotinamide Adenine Dinucleotide Phosphate + 3Z,7Z,10Z-Hexadecatrienoyl Coenzyme A in the peroxisome. 2,4-Dienoyl Coenzyme A Reductase (NADPH) (EC 1.3.1.34), encoded by DECR2. PMID 10407780, 7775433.

Subsystem: Fatty acid oxidation